# 2-Oxocarboxylic acid metabolism - Arcanobacterium canis
KEGG pathway acas01210
Organism: Arcanobacterium canis (Prokaryotes > Bacteria > Actinomycetota > Arcanobacterium)
Genes are placed on KEGG's reference pathway by orthology. The organism may not use every step.
Class: Pathway map

[Reactions]
- 3-Methyl-2-oxobutanoic acid <=> L-Valine. L-Valine + 2-Oxoglutarate <=> 3-Methyl-2-oxobutanoic acid + L-Glutamate (R01214, EC 2.6.1.42). Catalysed by branched-chain amino acid aminotransferase: P7079_05900.
- (S)-3-Methyl-2-oxopentanoic acid <=> L-Isoleucine. L-Isoleucine + 2-Oxoglutarate <=> (S)-3-Methyl-2-oxopentanoic acid + L-Glutamate (R02199, EC 2.6.1.42). Catalysed by branched-chain amino acid aminotransferase: P7079_05900.
- Links 2-Oxoglutarate + L-Phenylalanine and L-Glutamate + Phenylpyruvate. L-Phenylalanine + 2-Oxoglutarate <=> Phenylpyruvate + L-Glutamate (R00694, EC 2.6.1.1). Catalysed by aspartate aminotransferase: P7079_01975.
- Links 2-Oxoglutarate + L-Tyrosine and L-Glutamate + 3-(4-Hydroxyphenyl)pyruvate. L-Tyrosine + 2-Oxoglutarate <=> 3-(4-Hydroxyphenyl)pyruvate + L-Glutamate (R00734, EC 2.6.1.1). Catalysed by aspartate aminotransferase: P7079_01975.
- 2-Oxoglutarate => Succinyl-CoA. 2-Oxoglutarate + CoA + NAD+ <=> Succinyl-CoA + CO2 + NADH + H+ (R08549, EC 1.2.1.105). Catalysed by dihydrolipoyl dehydrogenase: lpdA (P7079_04815).
- 2-Oxoadipate => Glutaryl-CoA. 2-Oxoadipate + CoA + NAD+ <=> Glutaryl-CoA + CO2 + NADH + H+ (R01933, EC 1.2.1.-). Catalysed by dihydrolipoyl dehydrogenase: lpdA.
- 2-Oxoadipate <=> L-2-Aminoadipate. L-2-Aminoadipate + 2-Oxoglutarate <=> 2-Oxoadipate + L-Glutamate (R01939, EC 2.6.1.39). Catalysed by 2-aminoadipate transaminase: P7079_08395.
- Pyruvate => Acetyl-CoA. Pyruvate + CoA + NAD+ <=> Acetyl-CoA + CO2 + NADH + H+ (R00209, EC 1.2.1.104). Catalysed by pyruvate dehydrogenase E1 component: aceE (P7079_04990); dihydrolipoyl dehydrogenase: lpdA; pyruvate dehydrogenase E2 component (dihydrolipoyllysine-residue acetyltransferase): sucB (P7079_04820).
- 3-Methyl-2-oxobutanoic acid => 2-Methylpropanoyl-CoA. 3-Methyl-2-oxobutanoic acid + CoA + NAD+ <=> 2-Methylpropanoyl-CoA + CO2 + NADH + H+ (R01210, EC 1.2.1.25). Catalysed by dihydrolipoyl dehydrogenase: lpdA.
- 2-Oxobutanoate <=> (S)-2-Aminobutanoate. (S)-2-Aminobutanoate + 2-Oxoglutarate <=> 2-Oxobutanoate + L-Glutamate (R10991, EC 2.6.1.42). Catalysed by branched-chain amino acid aminotransferase: P7079_05900.
- (S)-3-Methyl-2-oxopentanoic acid => (S)-2-Methylbutanoyl-CoA. (S)-3-Methyl-2-oxopentanoic acid + CoA + NAD+ <=> (S)-2-Methylbutanoyl-CoA + CO2 + NADH + H+ (R03171, EC 1.2.1.25). Catalysed by dihydrolipoyl dehydrogenase: lpdA.
- Oxaloacetate <=> L-Aspartate. L-Aspartate + 2-Oxoglutarate <=> Oxaloacetate + L-Glutamate (R00355, EC 2.6.1.1). Catalysed by aspartate aminotransferase: P7079_01975.
- 4-Methyl-2-oxopentanoate <=> L-Leucine. L-Leucine + 2-Oxoglutarate <=> 4-Methyl-2-oxopentanoate + L-Glutamate (R01090, EC 2.6.1.42). Catalysed by branched-chain amino acid aminotransferase: P7079_05900.
- 4-Methyl-2-oxopentanoate => 3-Methylbutanoyl-CoA. 4-Methyl-2-oxopentanoate + CoA + NAD+ <=> 3-Methylbutanoyl-CoA + CO2 + NADH + H+ (R01651, EC 1.2.1.25). Catalysed by dihydrolipoyl dehydrogenase: lpdA.
- L-Alanine <=> Pyruvate. L-Alanine + Glyoxylate <=> Pyruvate + Glycine (R00369, EC 2.6.1.-). Catalysed by 2-aminoadipate transaminase: P7079_08395.
- Links 2-Oxo-5-methylthiopentanoic acid and Homomethionine. 2-Oxo-5-methylthiopentanoic acid + L-Amino acid <=> Homomethionine + 2-Oxo acid (R08622, EC 2.6.1.-). Catalysed by branched-chain amino acid aminotransferase: P7079_05900.
- Links 2-Oxo-6-methylthiohexanoic acid and Dihomomethionine. 2-Oxo-6-methylthiohexanoic acid + L-Amino acid <=> Dihomomethionine + 2-Oxo acid (R08626, EC 2.6.1.-). Catalysed by branched-chain amino acid aminotransferase: P7079_05900.

[Modules complete in this genome]
- Pyruvate oxidation, pyruvate => acetyl-CoA (M00307)
